filtered-Reactions.tbl (DriesClose/Validation-PaRMMoSaHN): formaldehyde assimilation III (dihydroxyacetone cycle)
Organism: an organism or community that the file does not name
23 reactions and 8 genes.

1. D-Fructose-1,6-bisphosphate 1-phosphohydrolase, EC 3.1.3.11
   H2O + D-fructose-1,6-bisphosphate => Phosphate + D-fructose-6-phosphate  (cytosol)
   Genes: BCPNCO_08150

2. D-Fructose 6-phosphate:D-glyceraldehyde-3-phosphate glycolaldehyde transferase, EC 2.2.1.1
   D-fructose-6-phosphate + Glyceraldehyde3-phosphate <=> D-Xylulose5-phosphate + D-Erythrose4-phosphate  (cytosol)
   Genes: BCPNCO_04985 or BCPNCO_07055

3. D-Xylulose-5-phosphate:formaldehyde glycolaldehydetransferase, EC 2.2.1.3
   Formaldehyde + D-Xylulose5-phosphate => Glycerone + Glyceraldehyde3-phosphate  (cytosol)
   Genes: BCPNCO_04985 or BCPNCO_07055

4. D-glyceraldehyde-3-phosphate aldose-ketose-isomerase, EC 5.3.1.1
   Glyceraldehyde3-phosphate <=> Glycerone-phosphate  (cytosol)
   Genes: BCPNCO_03805

5. D-fructose-1,6-bisphosphate D-glyceraldehyde-3-phosphate-lyase (glycerone-phosphate-forming), EC 4.1.2.13, 4.1.2.7
   D-fructose-1,6-bisphosphate <=> Glycerone-phosphate + Glyceraldehyde3-phosphate  (cytosol)
   Genes: BCPNCO_04390

6. Sedoheptulose 1,7-bisphosphate D-glyceraldehyde-3-phosphate-lyase, EC 4.1.2.13, 4.1.2.7
   Sedoheptulose 1,7-bisphosphate <=> Glycerone-phosphate + D-Erythrose4-phosphate  (cytosol)
   Genes: BCPNCO_04390

7. D-Fructose 1-phosphate D-glyceraldehyde-3-phosphate-lyase, EC 4.1.2.13, 4.1.2.7
   D-fructose-1-phosphate <=> Glycerone-phosphate + D-Glyceraldehyde  (cytosol)
   Genes: BCPNCO_04390

8. beta-D-fructose-1,6-bisphosphate D-glyceraldehyde-3-phosphate-lyase (glycerone-phosphate-forming), EC 4.1.2.13, 4.1.2.7
   1,6-di-O-phosphonato-beta-D-fructofuranose <=> Glycerone-phosphate + Glyceraldehyde3-phosphate  (cytosol)
   Genes: BCPNCO_04390

9. D-Glyceraldehyde-3-phosphate:NAD+ oxidoreductase(phosphorylating), EC 1.2.1.12
   Phosphate + NAD + Glyceraldehyde3-phosphate <=> H+ + NADH + 1,3-Bisphospho-D-glycerate  (cytosol)
   Genes: BCPNCO_03795

10. ATP:3-phospho-D-glycerate 1-phosphotransferase, EC 2.7.2.3
   ATP + 3-Phosphoglycerate <=> ADP + 1,3-Bisphospho-D-glycerate  (cytosol)
   Genes: BCPNCO_03800

11. Sedoheptulose-7-phosphate:D-glyceraldehyde-3-phosphate glycolaldehyde transferase, EC 2.2.1.1
   Glyceraldehyde3-phosphate + Sedoheptulose7-phosphate <=> ribose-5-phosphate + D-Xylulose5-phosphate  (cytosol)
   Genes: BCPNCO_04985 or BCPNCO_07055

12. sedoheptulose-7-phosphate:D-glyceraldehyde-3-phosphate glycolaldehydetransferase, EC 2.2.1.1
   ribose-5-phosphate + Aminofructose 6-phosphate <=> Sedoheptulose7-phosphate + Iminoerythrose 4-phosphate  (cytosol)
   Genes: BCPNCO_04985 or BCPNCO_07055

13. D-Sedoheptulose-7-phosphate:thiamin diphosphate glycolaldehydetransferase, EC 2.2.1.1
   TPP + Sedoheptulose7-phosphate <=> ribose-5-phosphate + 2-(1,2-Dihydroxyethyl)-TPP  (cytosol)
   Genes: BCPNCO_04985 or BCPNCO_07055

14. D-xylulose-5-phosphate:thiamin diphosphate glycolaldehydetransferase, EC 2.2.1.1
   TPP + D-Xylulose5-phosphate <=> Glyceraldehyde3-phosphate + 2-(1,2-Dihydroxyethyl)-TPP  (cytosol)
   Genes: BCPNCO_04985 or BCPNCO_07055

15. Sedoheptulose-7-phosphate:D-glyceraldehyde-3-phosphate glycolaldehyde transferase, EC 2.2.1.1
   Glyceraldehyde3-phosphate + Sedoheptulose7-phosphate <=> D-Xylulose5-phosphate + alpha-D-Ribose 5-phosphate  (cytosol)
   Genes: BCPNCO_04985 or BCPNCO_07055

16. D-Ribulose-5-phosphate 3-epimerase, EC 5.1.3.1
   D-Ribulose5-phosphate <=> D-Xylulose5-phosphate  (cytosol)
   Genes: BCPNCO_08930

17. beta-D-Fructose 6-phosphate:D-glyceraldehyde-3-phosphate glycolaldehyde transferase, EC 2.2.1.1
   Glyceraldehyde3-phosphate + 6-O-phosphonato-beta-D-fructofuranose <=> D-Xylulose5-phosphate + D-Erythrose4-phosphate  (cytosol)
   Genes: BCPNCO_04985 or BCPNCO_07055

18. sedoheptulose-7-phosphate:D-glyceraldehyde-3-phosphate glycolaldehydetransferase, EC 2.2.1.1
   Aminofructose 6-phosphate + alpha-D-Ribose 5-phosphate <=> Sedoheptulose7-phosphate + Iminoerythrose 4-phosphate  (cytosol)
   Genes: BCPNCO_04985 or BCPNCO_07055

19. D-Sedoheptulose-7-phosphate:thiamin diphosphate glycolaldehydetransferase, EC 2.2.1.1
   TPP + Sedoheptulose7-phosphate <=> 2-(1,2-Dihydroxyethyl)-TPP + alpha-D-Ribose 5-phosphate  (cytosol)
   Genes: BCPNCO_04985 or BCPNCO_07055

20. alpha,beta-Dihydroxyethyl-TPP:formaldehyde glycolaldehydetransferase, EC 2.2.1.3
   Formaldehyde + 2-(1,2-Dihydroxyethyl)-TPP => TPP + Glycerone  (cytosol)
   Genes: BCPNCO_04985 or BCPNCO_07055

21. beta-D-Fructose 1,6-bisphosphate 1-phosphohydrolase, EC 3.1.3.11
   H2O + 1,6-di-O-phosphonato-beta-D-fructofuranose => Phosphate + 6-O-phosphonato-beta-D-fructofuranose  (cytosol)
   Genes: BCPNCO_08150

22. Fructose-bisphosphatase, EC 3.1.3.11
   H2O + 1,6-di-O-phosphonato-beta-D-fructofuranose => Phosphate + D-fructose-6-phosphate  (cytosol)
   Genes: BCPNCO_08150

23. Ribulose Phosphate 3 Epimerase, EC 5.1.3.1
   L-ribulose-5-phosphate <=> L-Xylulose 5-phosphate  (cytosol)
   Genes: BCPNCO_08930

Genes: BCPNCO_08150, BCPNCO_03805, BCPNCO_03795, BCPNCO_04985, BCPNCO_07055, BCPNCO_04390, BCPNCO_03800, BCPNCO_08930